AGORA2 Fusobacterium nucleatum subsp nucleatum ATCC 23726, a genome-scale metabolic model of Fusobacterium nucleatum subsp nucleatum ATCC 23726: subsystems with one or two reactions

Toluene degradation
1. (3S)-3-Hydroxyacyl-CoA:NAD+ oxidoreductase (3HACOAOR)
   (Hydroxymethylphenyl)succinyl-CoA + NAD+ <=> Benzoylsuccinyl-CoA + H+ + NADH  (cytosol)
   Genes: C4N14_RS07085
2. 4-Carboxymethyl-4-methylbut-2-en-1,4-olide methylmutase (CMMBMM)
   4-Methylmuconolactone <=> 3-Methylmuconolactone  (cytosol)
   Genes: WP_005901700.1

Carbon fixation pathways in prokaryotes
1. 3-Hydroxypropionyl-CoA hydro-lyase (3HPCOAHL)
   3-hydroxypropanoyl-CoA(4-) <=> H2O + acryloyl-CoA(4-)  (cytosol)
   Genes: WP_005901833.1 or WP_005903503.1 or C4N14_RS04730

Aminobenzoate degradation
1. 4 hydroxybenzoate carboxy lyase phenol forming (4HBZCL)
   4-hydroxybenzoate + H+ <=> CO2 + Phenol  (cytosol)
   Genes: C4N14_RS05150
2. Dihydrophloroglucinol hydrolase (DHPGH)
   Dihydrophloroglucinol + H2O <=> 3-Hydroxy-5-oxohexanoate + H+  (cytosol)
   Genes: C4N14_RS07420 or WP_005901644.1

Plant polysaccharide degradation
1. UDP-apiose:apigenin 7-O-beta-D-glucoside 2-O-beta-D-apiofuranosyltransferase (ABGAFT)
   Apigenin 7-O-beta-D-glucoside + UDP-apiose <=> Apigenin 7-O-[beta-D-apiosyl-(1->2)-beta-D-glucoside] + H+ + UDP  (cytosol)
   Genes: C4N14_RS10845

Heparan sulfate degradation
1. 4IV-alpha-N-acetyl-D-glucosaminyltransferase (ANAGAT)
   beta-D-Glucuronyl-1,3-D-galactosylproteoglycan + UDP-N-acetyl-alpha-D-glucosamine(2-) <=> alpha-N-Acetyl-D-glucosaminyl-(1->4)-beta-D-glucuronosyl-(1->3)- beta-D-galactosyl-(1->3)-beta-D-galactosyl-(1->4)-beta-D- xylos... <Preview truncated at 128 characters> + H+ + UDP  (cytosol)
   Genes: WP_005902294.1

Atrazine degradation
1. biuret amidohydrolase (BUAMDH)
   Biuret + H2O <=> Allophanate + Ammonium  (cytosol)
   Genes: WP_005902808.1 or C4N14_RS06370
2. Biuret amidohydrolase (BURTADH)
   Biuret + H2O + H+ <=> CO2 + Ammonium + Urea  (cytosol)
   Genes: C4N14_RS06370 or WP_005902808.1

C5-branched dibasic acid metabolism
1. (3S)-citryl-CoA oxaloacetate-lyase (acetyl-CoA-forming) (CCOAOAAL)
   (3S)-Citryl-CoA <=> Acetyl-CoA + H+ + Oxaloacetate  (cytosol)
   Genes: C4N14_RS01225

Steroid metabolism
1. 3alpha,7alpha,24-trihydroxy-5beta-cholestanoyl-CoA oxidoreductase (NAD) (CE5166OR)
   25(S)-trihydroxycoprostanoyl-CoA + NAD+ <=> 3a,7a-Dihydroxy-5b-24-oxocholestanoyl-CoA + H+ + NADH  (cytosol)
   Genes: C4N14_RS07085

Benzoate degradation
1. 4-Carboxy-2-hydroxymuconate semialdehyde Hydrolase (CHMSAH)
   4-Carboxy-2-hydroxymuconate semialdehyde + H2O <=> 4-Carboxy-2-oxo-4-pentenoate + Formate + H+  (cytosol)
   Genes: WP_005901644.1 or C4N14_RS07420

Transport, extracellular
1. cholesterol diffusion extracellular to periplasm (CHSTEROLtex)
   cholesterol [extracellular space] <=> cholesterol [periplasm]
2. Pyridoxal 5-phosphate diffusion extracellular to periplasm (PYDX5Ptex)
   Pyridoxal 5-phosphate [extracellular space] <=> Pyridoxal 5-phosphate [periplasm]

Nicotine degradation
1. 2,6-dihydroxypseudooxynicotine hydrolase (DHPONHL)
   2,6-Dihydroxypseudooxynicotine + H2O <=> 2,6-Dihydroxypyridine + 4-Methylaminobutyrate + H+  (cytosol)
   Genes: C4N14_RS07420 or WP_005901644.1

Methane metabolism
1. alpha,beta-Dihydroxyethyl-TPP:formaldehyde glycolaldehydetransferase (FALDGAT)
   alpha,beta-Dihydroxyethyl-ThDP + formaldehyde <=> glycerone + H+ + Thiamine diphosphate  (cytosol)
   Genes: WP_005903179.1 or WP_005902308.1
2. D-Xylulose-5-phosphate:formaldehyde glycolaldehydetransferase (X5PGAT)
   formaldehyde + D-xylulose 5-phosphate(2-) <=> glycerone + Glyceraldehyde 3-phosphate  (cytosol)
   Genes: WP_005903179.1 or WP_005902308.1

Squalene and cholesterol synthesis
1. (2E,6E)-farnesyl-diphosphate diphosphate-lyase(alpha-farnesene-forming) (FDPDPL)
   Farnesyl diphosphate <=> alpha-Farnesene + Diphosphate  (cytosol)
   Genes: WP_005903743.1 or C4N14_RS07520

Ascorbate and aldarate metabolism
1. galactarate dehydratase (GALCTD), EC 4.2.1.42
   D-Galactarate => 5-Dehydro-4-deoxy-D-glucarate + H2O  (cytosol)
   Genes: WP_005904162.1 or C4N14_RS00890 or C4N14_RS05630 or WP_005902505.1
2. L-Gulono-1,4-lactone lactonohydrolase (LGCN14LACH)
   L-gulono-1,4-lactone + H2O <=> L-gulonate + H+  (cytosol)
   Genes: WP_005904089.1

tRNA Charging
1. glutamyl-tRNA reductase (GLUTRR), EC 1.2.1.70
   L-Glutamyl-tRNA(Glu) + H+ + NADPH => L-Glutamate 1-semialdehyde + NADP+ + tRNA (Glu)  (cytosol)
   Genes: WP_005902034.1 or C4N14_RS09025
2. Glutamyl-tRNA synthetase (GLUTRS), EC 6.1.1.17
   ATP + L-glutamate + tRNA (Glu) => AMP + L-Glutamyl-tRNA(Glu) + Diphosphate  (cytosol)
   Genes: C4N14_RS10150

Tetrahydrobiopterin metabolism
1. GTP Cyclohydrolase I (GTPCI), EC 3.5.4.16
   GTP + H2O => 7,8-dihydroneopterin 3-triphosphate(4-) + Formate + H+  (cytosol)
   Genes: 525283.3.1438_1.peg

Nitrogen metabolism
1. NADH:hydroxylamine oxidoreductase (HAMNOR)
   H2O + NAD+ + Ammonium <=> 2 H+ + Hydroxylamine + NADH  (cytosol)
   Genes: WP_080549992.1 or C4N14_RS08820

Geraniol degradation
1. 3-hydroxy-5-methylhex-4-enoyl-CoA:NAD+ oxidoreductase (HMHOR)
   3-Hydroxy-5-methylhex-4-enoyl-CoA + NAD+ <=> 5-Methyl-3-oxo-4-hexenoyl-CoA + H+ + NADH  (cytosol)
   Genes: C4N14_RS07085
2. 3-hydroxy-3-(4-methylpent-3-en-1-yl)glutaryl-CoA acetate-lyase (HMPGCOAAL)
   3-Hydroxy-3-(4-methylpent-3-en-1-yl)glutaryl-CoA <=> 7-Methyl-3-oxo-6-octenoyl-CoA + Acetate  (cytosol)
   Genes: C4N14_RS10815 or WP_005902324.1

Xylene degradation
1. 2-Hydroxy-6-oxo-7-methylocta-2,4-dienoate acylhydrolase (HMODAH)
   2-Hydroxy-6-oxo-7-methylocta-2,4-dienoate + H2O <=> H+ + Isobutyrate, 2-Methylpropanoate + 2-Oxopent-4-enoate  (cytosol)
   Genes: C4N14_RS07420 or WP_005901644.1
2. 2-hydroxymuconic semi-aldehyde (m-xylene) (HMSALD)
   Acetate + H+ + 2-Oxopent-4-enoate <=> 2-Hydroxy-6-oxo-hept-2,4-dienoate + H2O  (cytosol)
   Genes: WP_005901644.1 or C4N14_RS07420

Arachidonic acid metabolism
1. Glutathione Peroxidase (HMR_0960), EC 1.11.1.9
   5(S)-HPETE(1-) + 2 Reduced glutathione => 5(S)-HETE + Oxidized glutathione + H2O  (cytosol)
   Genes: WP_005903325.1

Taurine and hypotaurine metabolism
1. 3-Sulfoalanine Carboxy-Lyase (LCYSTCBOXL), EC 4.1.1.15, 4.1.1.29
   L-cysteate(1-) + H+ => CO2 + Taurine  (cytosol)
   Genes: C4N14_RS09740

Histone phosphorylation
1. [Protein]-L-serine epimerase (LSERE)
   Protein serine <=> [Protein]-D-serine  (cytosol)
   Genes: WP_005902800.1 or C4N14_RS06335
2. ATP:protein-L-histidine N(pi)-phosphotransferase (PHPT)
   ATP + Protein histidine => ADP + H+ + Protein N-pros-phosphohistidine  (cytosol)
   Genes: WP_005903121.1 or C4N14_RS06280

Naphthalene degradation
1. Spore photoproduct lyase (EC 4.1.99.-) (NP2MSUCCS)
   2-Methylnaphthalene + Fumarate => Naphthyl-2-methyl-succinic acid  (cytosol)
   Genes: C4N14_RS07700
2. Acetyl-CoA:acetoacetyl-CoA transferase, alpha subunit (EC 2.8.3.8) (SNCOAT), EC 2.8.3.-
   Naphthyl-2-methyl-succinic acid + Succinyl-CoA <=> Naphthyl-2-methyl-succinyl-CoA + Succinate  (cytosol)
   Genes: C4N14_RS04735 and unknown gene

Unassigned
1. Oxaloacetate Decarboxylase (OAADC), EC 1.1.1.38, 1.1.1.40, 4.1.1.-, 4.1.1.3
   H+ + Oxaloacetate => CO2 + Pyruvate  (cytosol)
   Genes: C4N14_RS04385 or C4N14_RS04390

Primary amine metabolism
1. Octopamine hydro-lyase (deaminating) (OPMNHL)
   p-Hydroxyphenylethanolamine <=> (4-hydroxyphenyl)acetaldehyde + Ammonium  (cytosol)
   Genes: WP_005902230.1 or C4N14_RS00345

Oxalate metabolism
1. Oxalate carboxy-lyase (OXACL)
   H+ + oxalate(2-) <=> CO2 + Formate  (cytosol)
   Genes: WP_005902735.1
2. Oxalate:CoA ligase (AMP-forming) (OXACOAL), EC 6.2.1.8
   ATP + CoA + H+ + oxalate(2-) <=> AMP + oxalyl-CoA + Diphosphate  (cytosol)
   Genes: C4N14_RS07315

Cyanoamino acid metabolism
1. (Z)-phenylacetaldehyde-oxime hydro-lyase (PACALDOHL)
   (Z)-Phenylacetaldehyde oxime <=> Benzyl cyanide + H2O  (cytosol)
   Genes: WP_005903637.1 or C4N14_RS10140 or C4N14_RS09785 or WP_005902763.1

CoA catabolism
1. (R)-Pantetheine Amidohydrolase (PNTEH), EC 3.5.1.92
   H2O + pantetheine => cysteaminium + (R)-Pantothenate  (cytosol)
   Genes: WP_005903747.1

Oxidative phosphorylation
1. Inorganic Diphosphatase (PPA), EC 3.6.1.1
   H2O + Diphosphate => H+ + 2 phosphate  (cytosol)
   Genes: C4N14_RS03950 or (C4N14_RS01800 or WP_005903891.1)

Biosynthesis of siderophore group nonribosomal peptides
1. Isochorismate pyruvate-lyase (salicylate-forming) (SALCS2), EC 4.1.99.-
   Isochorismate => Pyruvate + Salicylic acid, o-Hydroxybenzoic acid  (cytosol)
   Genes: C4N14_RS07700

ROS detoxification
1. hydrogen peroxide reductase (thioredoxin) (THIORDXi), EC 1.11.1.7
   Hydrogen peroxide + Reduced thioredoxin => 2 H2O + Oxidized thioredoxin  (cytosol)
   Genes: C4N14_RS02845 or WP_005903659.1

Bile acid synthesis
1. Alcohol Dehydrogenase Bile Acid Biosynthesis (r0739)
   NAD+ + 5beta-cholestane-3alpha,7alpha,26-triol <=> H+ + NADH + 3alpha,7alpha-dihydroxy-5beta-cholestan-26-al  (cytosol)
   Genes: C4N14_RS03970